A KEGG organism pathway
Organism: Lactococcus garvieae ATCC 49156 (Prokaryotes > Bacteria > Bacilli > Lactococcus)
Projected from a reference pathway through KEGG orthologs, so not all of it need apply to this organism.

Reactions
  Benzoyl phosphate => Benzoate. Benzoyl phosphate + H2O <=> Benzoate + Orthophosphate (R01421, EC 3.6.1.7). Catalysed by acylphosphatase: LCGT_1525.
  Benzamide => Benzoate. Benzamide + H2O <=> Benzoate + Ammonia (R05590, EC 3.5.1.4). Catalysed by amidase: LCGT_0911.

This pathway is Aminobenzoate degradation - Lactococcus garvieae ATCC 49156.
KEGG pathway lgr00627
Class: Metabolism > Xenobiotics biodegradation and metabolism
